One subsystem of 778 (emmaatlls/git_repository_emma), a genome-scale metabolic model of an organism or community that the file does not name: 13 reactions and 14 genes.
The model file names no subsystems; reactions are grouped by the subsystem or pathway that their identifiers have in BiGG, VMH, KEGG or MetaCyc, so a group may be only a fragment of its pathway.

- FAD + H2O + D-Lysine → 6-Amino-2-oxohexanoate + FADH2 + Ammonium in the cytosol. D Amino acid dehydrogenase, encoded by CMBLPF_04120 or CMBLPF_05851.
- 6-Amino-2-oxohexanoate → Delta1-Piperideine-2-carboxylate + H2O in the cytosol. PPD2CSPp spontaneous cyclization reaction, spontaneous (no gene).
- Delta1-Piperideine-2-carboxylate + H+ + NADPH → L-pipecolic acid; piperidine-2-carboxylic acid + NADP+ in the cytosol. L PipecolateNADP 2 oxidoreductase (EC 1.5.1.1, 1.5.1.21, 1.5.1.25), encoded by CMBLPF_00774.
- L-pipecolic acid; piperidine-2-carboxylic acid + O2 → Hydrogen peroxide + H+ + 2,3,4,5-Tetrahydropyridine-2-carboxylate in the cytosol. L Pipecolateoxygen 1 6 oxidoreductase (EC 1.5.3.7), encoded by CMBLPF_02711.
- H2O + H+ + 2,3,4,5-Tetrahydropyridine-2-carboxylate ⇌ L 2 Aminoadipate 6 semialdehyde in the cytosol. AAPSAS (EC 1.2.1.31, 1.4.1.18), spontaneous (no gene).
- L 2 Aminoadipate 6 semialdehyde + H2O + NAD+ → L 2 Aminoadipate + 2 H+ + NADH in the cytosol. L-aminoadipate-semialdehyde dehydrogenase (NADH) (EC 1.2.1.31), encoded by CMBLPF_04067 or CMBLPF_04398.
- 2 Oxoadipate + L-Glutamate ⇌ L 2 Aminoadipate + 2-Oxoglutarate in the cytosol. 2 aminoadipate transaminase (EC 2.6.1.39), encoded by CMBLPF_01425 or CMBLPF_05654.
- 5-Aminopentanoate + 2-Oxoglutarate ⇌ L-Glutamate + 5-Oxopentanoate in the cytosol. 5-aminopentanoate:2-oxoglutarate aminotransferase (EC 2.6.1.48), no gene assigned.
- H2O + NAD+ + 5-Oxopentanoate ⇌ Glutarate + 2 H+ + NADH in the cytosol. Glutarate-semialdehyde:NAD+ oxidoreductase (EC 1.2.1.20), encoded by CMBLPF_02714 or CMBLPF_04227.
- ATP + CoA + Glutarate → ADP + Glutaryl-CoA mitochondria + Phosphate in the cytosol. Glutaryl-CoA synthetase (EC 6.2.1.6), encoded by CMBLPF_03906.
- S-Glutaryldihydrolipoamide + CoA ⇌ Dihydrolipoamide + Glutaryl-CoA mitochondria in the cytosol. Glutaryl CoAdihydrolipoamide S succinyltransferase (EC 2.3.1.61), encoded by CMBLPF_03904 or CMBLPF_03905.
- FAD + Glutaryl-CoA mitochondria + H+ → Crotonoyl-CoA + CO2 + FADH2 in the cytosol. Glutaryl-CoA dehydrogenase (citosol) (EC 1.3.8.6, 1.3.99.7), encoded by CMBLPF_06152.
- 2 Oxoadipate + H+ + Lipoamide → S-Glutaryldihydrolipoamide + CO2 in the cytosol. 2 Oxoadipatelipoamde 2 oxidoreductase decarboxylating and acceptor succinylating (EC 1.2.4.2), encoded by CMBLPF_03904.

Genes: CMBLPF_00774, CMBLPF_04067, CMBLPF_04398, CMBLPF_01425, CMBLPF_05654, CMBLPF_04120, CMBLPF_05851, CMBLPF_03906, CMBLPF_03904, CMBLPF_03905, CMBLPF_06152, CMBLPF_02711, CMBLPF_02714, CMBLPF_04227

Subsystem: Lysine metabolism